ubiquinol-10 biosynthesis (prokaryotic) in an organism or community that the file does not name
Subsystem of bin_019 (David-Lee86/min-com-choc), a genome-scale metabolic model of an organism or community that the file does not name. It holds 8 reactions and 8 genes.

1. 4-hydroxybenzoate decaprenyltransferase (RXN-9230)
   all-trans-decaprenyl diphosphate + 4-Hydroxybenzoate => 4-hydroxy-3-decaprenylbenzoate + diphosphate  (cytosol)
   Genes: bin_019_contig26_27265_28161_+

2. RXN-9231
   H+ + 4-hydroxy-3-decaprenylbenzoate => 2-decaprenylphenol + CO2  (cytosol)
   Genes: (bin_019_contig25_150155_150436_+) or (bin_019_contig25_259462_260217_+) or (bin_019_contig25_258734_259387_+) or (bin_019_contig25_149127_150140_+)

3. RXN-9232
   2-decaprenylphenol + dioxygen + NADPH + H+ => 3-(all-trans-decaprenyl)benzene-1,2-diol + H2O + NADP+  (cytosol)

4. RXN-9233
   S-adenosyl-L-methionine + 3-(all-trans-decaprenyl)benzene-1,2-diol => H+ + 6-(all-trans-decaprenyl)-2-methoxy-phenol + S-adenosyl-L-homocysteine  (cytosol)
   Genes: bin_019_contig21_158479_159210_-

5. RXN-9234
   6-(all-trans-decaprenyl)-2-methoxy-phenol + dioxygen + NADPH + H+ => all trans-decaprenyl-2-methoxy-6-1,4-benzoquinol + H2O + NADP+  (cytosol)

6. RXN-9235
   S-adenosyl-L-methionine + all trans-decaprenyl-2-methoxy-6-1,4-benzoquinol => H+ + 6-methoxy-3-methyl-2-all-trans-decaprenyl-1,4-benzoquinol + S-adenosyl-L-homocysteine  (cytosol)
   Genes: bin_019_contig25_252419_253183_+

7. 3-demethoxyubiquinol 3-hydroxylase (RXN-9236)
   6-methoxy-3-methyl-2-all-trans-decaprenyl-1,4-benzoquinol + dioxygen + a reduced two electron carrier => 3-demethylubiquinol-10 + H2O + an oxidized electron carrier  (cytosol)
   Genes: bin_019_contig18_138889_140094_+

8. 3-demethylubiquinone-10 3-O-methyltransferase (RXN-9237)
   S-adenosyl-L-methionine + 3-demethylubiquinol-10 => H+ + ubiquinol-10 + S-adenosyl-L-homocysteine  (cytosol)
   Genes: bin_019_contig21_158479_159210_-